Path2Models BMID000000141469: Starch and sucrose metabolism
Organism: Streptococcus mutans serotype c (strain ATCC 700610 / UA159)
22 reactions and 29 genes.
The model assigns no subsystems; reactions are grouped by the KEGG pathway of their KEGG reaction, so a group may be only a fragment of its pathway. Arrows are two-way because the pipeline did not curate directions.

1. alpha-D-Glucose 6-phosphate ketol-isomerase (MNXR35757_i), EC 5.3.1.9
   beta-D-fructofuranose 6-phosphate(2-) <-> alpha-D-glucose 6-phosphate(2-)  (intracellular)
   Genes: SMU_307 or MetaCyc_GC7Z_316_MONOMER

2. alpha-D-Glucose 1-phosphate 1,6-phosphomutase (MNXR34277_i), EC 5.4.2.10, 5.4.2.2, 5.4.2.5, 5.4.2.6, 5.4.2.8
   alpha-D-glucose 6-phosphate(2-) <-> alpha-D-glucose 1-phosphate(2-)  (intracellular)
   Genes: SMU_1077 or MetaCyc_GC7Z_1025_MONOMER

3. UTP:alpha-D-glucose-1-phosphate uridylyltransferase (MNXR37123_i), EC 2.7.7.9
   H(+) + diphosphate(3-) + UDP-D-glucose(2-) <-> H(+) + UTP (3-) + alpha-D-glucose 1-phosphate(2-)  (intracellular)
   Genes: SMU_322c or MetaCyc_GC7Z_328_MONOMER

4. ATP:alpha-D-glucose-1-phosphate adenylyltransferase (MNXR33815_i), EC 2.7.7.27
   H(+) + ATP + alpha-D-glucose 1-phosphate(2-) <-> diphosphate(3-) + ADP-D-glucose  (intracellular)
   Genes: SMU_1537 or SMU_1538 or MetaCyc_GC7Z_1443_MONOMER

5. ADP-glucose:1,4-alpha-D-glucan 4-alpha-D-glucosyltransferase (MNXR59368_i), EC 2.4.1.21
   linear maltodextrin + ADP <-> ADP-D-glucose + linear maltodextrin  (intracellular)
   Genes: SMU_1536

6. 1,4-alpha-D-Glucan:1,4-alpha-D-glucan 6-alpha-D-(1,4-alpha-D-glucano)-transferase (MNXR59322_i), EC 2.4.1.18
   linear maltodextrin <-> starch  (intracellular)
   Genes: SMU_1539

7. 1,4-alpha-D-Glucan glucanohydrolase (MNXR14946_i), EC 3.2.1.1
   starch <-> starch + H2O  (intracellular)
   Genes: SMU_1590

8. 1,4-alpha-D-Glucan:orthophosphate alpha-D-glucosyltransferase (MNXR59323_i), EC 2.4.1.1
   linear maltodextrin + alpha-D-glucose 1-phosphate(2-) <-> starch + phosphate  (intracellular)
   Genes: SMU_1535 or SMU_1564

9. 1,4-alpha-D-Glucan:1,4-alpha-D-glucan 4-alpha-D-glycosyltransferase (MNXR59801_i), EC 2.4.1.25
   maltose <-> D-glucopyranose + linear maltodextrin  (intracellular)
   Genes: SMU_1565

10. Sucrose:2,1-beta-D-fructan 1-beta-D-fructosyltransferase (MNXR36154_i), EC 2.4.1.10
   sucrose + Levan <-> D-glucopyranose + Levan  (intracellular)
   Genes: SMU_2028

11. sucrose:phosphate alpha-D-glucosyltransferase (MNXR34806_i), EC 2.4.1.7
   sucrose + phosphate <-> beta-D-fructofuranose + alpha-D-glucose 1-phosphate(2-)  (intracellular)
   Genes: SMU_881 or MetaCyc_GC7Z_846_MONOMER

12. ATP:D-fructose 6-phosphotransferase (MNXR35952_i), EC 2.7.1.1, 2.7.1.4
   H(+) + ADP + beta-D-fructofuranose 6-phosphate(2-) <-> beta-D-fructofuranose + ATP  (intracellular)
   Genes: SMU_1840 or MetaCyc_GC7Z_535_MONOMER

13. Sucrose 6-phosphate fructohydrolase (MNXR57585_i), EC 3.2.1.26, 3.2.1.-
   H2O + Sucrose 6-phosphate <-> beta-D-fructofuranose + alpha-D-glucose 6-phosphate(2-)  (intracellular)
   Genes: SMU_1843

14. ATP:alpha-D-glucose 6-phosphotransferase (MNXR14890_i), EC 2.7.1.1, 2.7.1.2
   H(+) + alpha-D-glucose 6-phosphate(2-) + ADP <-> ATP + alpha-D-glucose  (intracellular)
   Genes: SMU_542

15. sucrose alpha-glucohydrolase (MNXR11052_i), EC 3.2.1.20, 3.2.1.21, 3.2.1.22, 3.2.1.26, 3.2.1.48
   sucrose + H2O <-> beta-D-fructofuranose + alpha-D-glucose  (intracellular)
   Genes: SMU_1843

16. maltose glucohydrolase (MNXR14508_i), EC 3.2.1.20
   maltose + H2O <-> 2 alpha-D-glucose  (intracellular)
   Genes: SMU_1565

17. alpha-D-Glucose 6-phosphate phosphohydrolase (MNXR14892_i), EC 3.1.3.9
   H2O + alpha-D-glucose 6-phosphate(2-) <-> phosphate + alpha-D-glucose  (intracellular)
   Genes: SMU_542

18. Sucrose:1,4-alpha-D-glucan 4-alpha-D-glucosyltransferase (MNXR59326_i), EC 2.4.1.125, 2.4.1.5
   (1,6-alpha-D-glucosyl)n + sucrose <-> (1,6-alpha-D-glucosyl)n + beta-D-fructofuranose  (intracellular)
   Genes: SMU_1004 or SMU_1005 or SMU_910

19. protein-Npi-phospho-L-histidine:sugar phosphotransferase (MNXR59190_i), EC 2.7.1.69
   2 H(+) + Sucrose 6-phosphate + Protein histidine <-> sucrose + Protein N(pi)-phospho-L-histidine  (intracellular)
   Genes: SMU_1841

20. R02780 (MNXR15148_i), EC 2.7.1.69
   2 H(+) + alpha,alpha-trehalose 6-phosphate(2-) + Protein histidine <-> alpha,alpha-trehalose + Protein N(pi)-phospho-L-histidine  (intracellular)
   Genes: SMU_2038 or SMU_2047

21. Protein-N(pai)-phosphohistidine:sugar N(pai)-phosphotransferase (MNXR15560_i), EC 2.7.1.69
   2 H(+) + maltose 6'-phosphate(2-) + Protein histidine <-> maltose + Protein N(pi)-phospho-L-histidine  (intracellular)
   Genes: SMU_2047

22. sucrose-6F-phosphate phosphohydrolase (MNXR5914_i), EC 3.1.3.24
   sucrose + phosphate <-> sucrose 6(F)-phosphate(2-) + H2O  (intracellular)
   Genes: MetaCyc_GC7Z_1744_MONOMER